A KEGG organism pathway
Organism: Providencia stuartii 2017-45-35 (Prokaryotes > Bacteria > Enterobacteria > Providencia)
Derived from the reference map by orthology, which does not show that the pathway is active here.

[Reaction sequence 1]
1. L-Glutamate => L-Glutamyl-tRNA(Glu). tRNA(Glu) + L-Glutamate + ATP <=> L-Glutamyl-tRNA(Glu) + Diphosphate + AMP (R05578, EC 6.1.1.17). Catalysed by glutamyl-tRNA synthetase: gltX (OI982_20520).
2. L-Glutamyl-tRNA(Glu) => (S)-4-Amino-5-oxopentanoate. L-Glutamyl-tRNA(Glu) + NADPH + H+ <=> (S)-4-Amino-5-oxopentanoate + tRNA(Glu) + NADP+ (R04109, EC 1.2.1.70). Catalysed by glutamyl-tRNA reductase: hemA (OI982_03310).
3. (S)-4-Amino-5-oxopentanoate => 5-Aminolevulinate. 5-Aminolevulinate <=> (S)-4-Amino-5-oxopentanoate (R02272, EC 5.4.3.8). Catalysed by glutamate-1-semialdehyde 2,1-aminomutase: hemL (OI982_18720).
4. 5-Aminolevulinate => Porphobilinogen. 2 5-Aminolevulinate <=> Porphobilinogen + 2 H2O (R00036, EC 4.2.1.24). Catalysed by porphobilinogen synthase: hemB (OI982_01835).
5. Porphobilinogen => Hydroxymethylbilane. 4 Porphobilinogen + H2O <=> Hydroxymethylbilane + 4 Ammonia (R00084, EC 2.5.1.61). Catalysed by hydroxymethylbilane synthase: hemC (OI982_11420).
6. Hydroxymethylbilane => Uroporphyrinogen III. Hydroxymethylbilane <=> Uroporphyrinogen III + H2O (R03165, EC 4.2.1.75). Catalysed by uroporphyrinogen-III synthase: OI982_11425.
7. Uroporphyrinogen III => Coproporphyrinogen III. Uroporphyrinogen III <=> Coproporphyrinogen III + 4 CO2 (R03197, EC 4.1.1.37). Catalysed by uroporphyrinogen decarboxylase: hemE (OI982_14615).
8. Coproporphyrinogen III => Protoporphyrinogen IX. Coproporphyrinogen III + Oxygen <=> Protoporphyrinogen IX + 2 CO2 + 2 H2O (R03220, EC 1.3.3.3). Catalysed by coproporphyrinogen III oxidase: hemF (OI982_20410). Alternatively: Coproporphyrinogen III + 2 S-Adenosyl-L-methionine <=> Protoporphyrinogen IX + 2 CO2 + 2 L-Methionine + 2 5'-Deoxyadenosine (R06895, EC 1.3.98.3). Catalysed by oxygen-independent coproporphyrinogen III oxidase: hemN (OI982_13945).
9. Protoporphyrinogen IX => Protoporphyrin. Protoporphyrinogen IX + 3 Quinone <=> Protoporphyrin + 3 Hydroquinone (R09489, EC 1.3.5.3). Catalysed by menaquinone-dependent protoporphyrinogen oxidase: hemG (OI982_15450).
10. Protoporphyrin => Heme. Protoporphyrin + Fe2+ <=> Heme + 2 H+ (R00310, EC 4.98.1.1). Catalysed by protoporphyrin/coproporphyrin ferrochelatase: hemH (OI982_18855).

[Reaction sequence 2]
1. L-Glutamyl-tRNA(Glu) => (S)-4-Amino-5-oxopentanoate. Reaction R04109 (hemA), as in step 2 of reaction sequence 1.
2. (S)-4-Amino-5-oxopentanoate => 5-Aminolevulinate. Reaction R02272 (hemL), as in step 3 of reaction sequence 1.
3. 5-Aminolevulinate => Porphobilinogen. Reaction R00036 (hemB), as in step 4 of reaction sequence 1.
4. Porphobilinogen => Hydroxymethylbilane. Reaction R00084 (hemC), as in step 5 of reaction sequence 1.
5. Hydroxymethylbilane => Uroporphyrinogen III. Reaction R03165 (OI982_11425), as in step 6 of reaction sequence 1.
6. Uroporphyrinogen III => Precorrin 2. 2 S-Adenosyl-L-methionine + Uroporphyrinogen III <=> 2 S-Adenosyl-L-homocysteine + Precorrin 2 (R03194, EC 2.1.1.107). Catalysed by uroporphyrin-III C-methyltransferase / precorrin-2 dehydrogenase / sirohydrochlorin ferrochelatase: cysG (OI982_18185); uroporphyrin-III C-methyltransferase: hemX (OI982_11430).
7. Precorrin 2 => Sirohydrochlorin. Precorrin 2 + NAD+ <=> Sirohydrochlorin + NADH + H+ (R03947, EC 1.3.1.76). Catalysed by uroporphyrin-III C-methyltransferase / precorrin-2 dehydrogenase / sirohydrochlorin ferrochelatase: cysG.
8. Sirohydrochlorin => Siroheme. Siroheme + 2 H+ <=> Fe2+ + Sirohydrochlorin (R02864, EC 4.99.1.4). Catalysed by uroporphyrin-III C-methyltransferase / precorrin-2 dehydrogenase / sirohydrochlorin ferrochelatase: cysG.

[Further reactions]
  Hydrogenobyrinate a,c diamide => Cob(II)yrinate a,c diamide. Hydrogenobyrinate a,c diamide + Cobalt ion + ATP + H2O <=> Cob(II)yrinate a,c diamide + Orthophosphate + ADP + H+ (R05227, EC 6.6.1.2). Catalysed by cobaltochelatase CobS: OI982_22500, OI982_15960.
  Cob(II)yrinate a,c diamide => Adenosyl cobyrinate a,c diamide. 2 ATP + 2 Cob(II)yrinate a,c diamide + [Reduced NADPH---hemoprotein reductase] <=> 2 Triphosphate + 2 Adenosyl cobyrinate a,c diamide + [Oxidized NADPH---hemoprotein reductase] (R12184, EC 2.5.1.17). Catalysed by cob(I)alamin adenosyltransferase: cobO (OI982_01785).
  Coproporphyrin III => Fe-coproporphyrin III. Fe-coproporphyrin III + 2 H+ <=> Coproporphyrin III + Fe2+ (R11329, EC 4.99.1.9). Catalysed by protoporphyrin/coproporphyrin ferrochelatase: hemH.
  Cob(I)yrinate a,c diamide => Adenosyl cobyrinate a,c diamide. Cob(I)yrinate a,c diamide + ATP <=> Adenosyl cobyrinate a,c diamide + Triphosphate (R05220, EC 2.5.1.17). Catalysed by cob(I)alamin adenosyltransferase: cobO.
  Uroporphyrinogen I => Coproporphyrinogen I. Uroporphyrinogen I <=> Coproporphyrinogen I + 4 CO2 (R04972, EC 4.1.1.37). Catalysed by uroporphyrinogen decarboxylase: hemE.
  Fe2+ => Fe3+. Oxygen + 4 Fe2+ + 4 H+ <=> 4 Fe3+ + 2 H2O (R00078, EC 1.16.3.1). Catalysed by bacterioferritin: bfr (OI982_11845).
  Heme => Heme O. Heme + H2O + trans,trans-Farnesyl diphosphate <=> Heme O + Diphosphate (R07411, EC 2.5.1.141). Catalysed by heme o synthase: cyoE (OI982_16665).
  Cob(I)alamin => Cobamide coenzyme. ATP + Cob(I)alamin <=> Triphosphate + Cobamide coenzyme (R01492, EC 2.5.1.17). Catalysed by cob(I)alamin adenosyltransferase: cobO.
  Cobinamide => Adenosyl cobinamide. ATP + Cobinamide <=> Triphosphate + Adenosyl cobinamide (R07268, EC 2.5.1.17). Catalysed by cob(I)alamin adenosyltransferase: cobO.

Name of this pathway: Porphyrin metabolism - Providencia stuartii 2017-45-35
KEGG pathway ptha00860
Class: Metabolism > Metabolism of cofactors and vitamins

[Modules complete in this genome]
  Heme biosynthesis, plants and bacteria, glutamate => heme (M00121)
  Siroheme biosynthesis, glutamyl-tRNA => siroheme (M00846)
